Citric acid cycle in Staphylococcus aureus M0580
Subsystem of AGORA2 Staphylococcus aureus M0580, a genome-scale metabolic model of Staphylococcus aureus M0580, version 2.01. It holds 21 reactions and 21 genes.

reaction | equation | compartment | EC | gene rule | PMID
aconitase (half-reaction A, Citrate hydro-lyase) | Citrate <-> cis-Aconitate + H2O | cytosol | 4.2.1.3 | unknown gene and U1Y_RS06220 | -
aconitase (half-reaction B, Isocitrate hydro-lyase) | cis-Aconitate + H2O <-> Isocitrate | cytosol | 4.2.1.3 | unknown gene and U1Y_RS06220 | -
isocitrate dehydrogenase NAD irreversible | Isocitrate + NAD+ -> 2-Oxoglutarate + CO2 + NADH | cytosol | - | - | -
2-oxoglutarate synthase (rev) | CO2 + Reduced ferredoxin + Succinyl-CoA <-> 2-Oxoglutarate + CoA + Oxidized ferredoxin + H+ | cytosol | 1.2.7.3 | U1Y_RS05915 or U1Y_RS05920 | -
2-oxoglutarate dehydrogenase | 2-Oxoglutarate + H+ + Thiamine diphosphate -> 3-Carboxy-1-hydroxypropyl-ThPP + CO2 | cytosol | 1.2.4.2 | 1158688.3.499_12.peg or 1158688.3.500_11.peg | -
3-Carboxy-1-hydroxypropyl-ThPP:lipoamide | 3-Carboxy-1-hydroxypropyl-ThPP + lipoamide <-> S-Succinyldihydrolipoamide + Thiamine diphosphate | cytosol | 1.2.4.2 | 1158688.3.499_12.peg or 1158688.3.500_11.peg | -
Isocitrate Dehydrogenase (NADP) | Isocitrate + NADP+ -> 2-Oxoglutarate + CO2 + NADPH | cytosol | 1.1.1.42 | 1158688.3.778_7.peg | -
Oxaloacetate synthase, reversible | Citrate + CoA + H+ <-> Acetyl-CoA + H2O + Oxaloacetate | cytosol | 2.3.3.1, 2.3.3.3, 4.1.3.7 | 1158688.3.779.peg | -
Malate Dehydrogenase | L-malate + NAD+ <-> H+ + NADH + Oxaloacetate | cytosol | 1.1.1.299, 1.1.1.37 | 1158688.3.2058_38.peg | -
phosphoenolpyruvate carboxykinase | ATP + Oxaloacetate -> ADP + CO2 + Phosphoenolpyruvate | cytosol | 4.1.1.49 | 1158688.3.869_20.peg | -
succinate dehyrdogenase | FADH2 + Ubiquinone-8 <-> FAD + Ubiquinol-8 | cytosol | 1.3.99.1 | (U1Y_RS05205 and U1Y_RS05210) or U1Y_RS05200 | -
fumarate reductase | Fumarate + Ubiquinol-8 -> Ubiquinone-8 + Succinate | cytosol | 1.3.99.1 | - | -
succinate dehydrogenase | FAD + Succinate <-> FADH2 + Fumarate | cytosol | 1.3.5.2 | U1Y_RS05200 and U1Y_RS05205 and U1Y_RS05210 | -
Fumarase | Fumarate + H2O <-> L-malate | cytosol | 4.2.1.2 | 1158688.3.930_36.peg | -
(S)-Malate:FAD oxidoreductase, irreversible | FAD + L-malate -> FADH2 + Oxaloacetate | cytosol | - | U1Y_RS12730 or U1Y_RS11545 | -
Malate dehydrogenase (ubiquinone 8 as acceptor) | L-malate + Ubiquinone-8 -> Oxaloacetate + Ubiquinol-8 | cytosol | 1.1.5.4 | 1158688.3.1483_40.peg | -
Malate dehydrogenase (menaquinone 8 as acceptor) | L-malate + Menaquinone 8 -> Menaquinol 8 + Oxaloacetate | cytosol | 1.1.5.4 | 1158688.3.1483_40.peg | -
succinate dehydrogenase (irreversible) | Ubiquinone-8 + Succinate -> Fumarate + Ubiquinol-8 | cytosol | 1.3.5.2 | 1158688.3.230_32.peg or 1158688.3.231_27.peg or 1158688.3.232_28.peg | -
succinate dehydrogenase (irreversible) (menaquinone8) | Menaquinone 8 + Succinate -> Fumarate + Menaquinol 8 | cytosol | - | 1158688.3.230_32.peg or 1158688.3.231_27.peg or 1158688.3.232_28.peg | -
succinyl-CoA synthetase (ADP-forming) | ATP + CoA + Succinate <-> ADP + phosphate + Succinyl-CoA | cytosol | 6.2.1.5 | 1158688.3.331_21.peg or 1158688.3.332_20.peg | -
succinyl-CoA:enzyme N6-(dihydrolipoyl)lysine S-succinyltransferase, irreversible | dihydrolipoamide + Succinyl-CoA -> S-Succinyldihydrolipoamide + CoA | cytosol | - | 1158688.3.499_12.peg or 1158688.3.500_11.peg | -